Transport in Thermodesulfovibrio yellowstonii DSM 11347
Subsystem of KBase model GCF_000020985.1, a genome-scale metabolic model of Thermodesulfovibrio yellowstonii DSM 11347. It holds 38 reactions and 15 genes.
The model file names no subsystems; reactions are grouped by the subsystem or pathway that their identifiers have in BiGG, VMH, KEGG or MetaCyc, so a group may be only a fragment of its pathway.

reaction | equation | compartment | EC | gene rule | PMID
rxn10344_c0: Lead (Pb+2) ABC transporter | H2O [cytosol] + ATP [cytosol] + Pb [cytosol] => ADP [cytosol] + Phosphate [cytosol] + H+ [cytosol] + Pb [extracellular space] | several | - | THEYE_RS09760 [THEYE_A1977] | -
rxn05542_c0: oligopeptide-transporting ATPase | H2O [cytosol] + ATP [cytosol] + L-alanylglycine [extracellular space] => ADP [cytosol] + Phosphate [cytosol] + H+ [cytosol] + L-alanylglycine [cytosol] | several | 3.6.3.23, 3.A.1.5.- | THEYE_RS04685 [THEYE_A0948] or THEYE_RS05675 [THEYE_A1146] | -
rxn05545_c0: Dipeptide transport via ABC system (ala-thr) | H2O [cytosol] + ATP [cytosol] + ala-L-Thr-L [extracellular space] => ADP [cytosol] + Phosphate [cytosol] + H+ [cytosol] + ala-L-Thr-L [cytosol] | several | 3.A.1.5.- | THEYE_RS04685 [THEYE_A0948] or THEYE_RS05675 [THEYE_A1146] | -
rxn11268_c0: phosphate ABC transporter permease protein | PPi [cytosol] + H+ [cytosol] => PPi [extracellular space] + H+ [extracellular space] | several | - | THEYE_RS08935 [THEYE_A1808] and THEYE_RS06735 [THEYE_A1362] | -
rxn05541_c0: Dipeptide transport via ABC system (ala-glu) | H2O [cytosol] + ATP [cytosol] + ala-L-glu-L [extracellular space] => ADP [cytosol] + Phosphate [cytosol] + H+ [cytosol] + ala-L-glu-L [cytosol] | several | 3.A.1.5.- | THEYE_RS04685 [THEYE_A0948] or THEYE_RS05675 [THEYE_A1146] | -
rxn05539_c0: oligopeptide-transporting ATPase | H2O [cytosol] + ATP [cytosol] + Cys-Gly [extracellular space] => ADP [cytosol] + Phosphate [cytosol] + H+ [cytosol] + Cys-Gly [cytosol] | several | 3.6.3.23, 3.A.1.5.- | THEYE_RS04685 [THEYE_A0948] or THEYE_RS05675 [THEYE_A1146] | -
rxn05466_c0: Ammonia transport via diffusion | NH3 [extracellular space] <=> NH3 [cytosol] | several | - | THEYE_RS08430 [THEYE_A1707] | -
rxn05535_c0: oligopeptide-transporting ATPase | H2O [cytosol] + ATP [cytosol] + Gly-Met [extracellular space] => ADP [cytosol] + Phosphate [cytosol] + H+ [cytosol] + Gly-Met [cytosol] | several | 3.6.3.23, 3.A.1.5.- | THEYE_RS04685 [THEYE_A0948] or THEYE_RS05675 [THEYE_A1146] | -
rxn10113_c0: cytochrome oxidase bo3 (ubiquinol-8: 2.5 protons) | 0.5 O2 [cytosol] + 2.5 H+ [cytosol] + Ubiquinol-8 [cytosol] => H2O [cytosol] + 2.5 H+ [extracellular space] + Ubiquinone-8 [cytosol] | several | - | (THEYE_RS06455 [THEYE_A1307] and cydB [THEYE_A1308]) or sdhC [THEYE_A0772] | -
rxn05533_c0: oligopeptide-transporting ATPase | H2O [cytosol] + ATP [cytosol] + ala-L-asp-L [extracellular space] => ADP [cytosol] + Phosphate [cytosol] + H+ [cytosol] + ala-L-asp-L [cytosol] | several | 3.6.3.23, 3.A.1.5.- | THEYE_RS04685 [THEYE_A0948] or THEYE_RS05675 [THEYE_A1146] | -
rxn12850_c0: Gly-Phe ABC transporters | H2O [cytosol] + ATP [cytosol] + Gly-Phe [extracellular space] => ADP [cytosol] + Phosphate [cytosol] + H+ [cytosol] + Gly-Phe [cytosol] | several | 3.A.1.5.- | THEYE_RS04685 [THEYE_A0948] or THEYE_RS05675 [THEYE_A1146] | -
rxn12848_c0: Gly-Cys ABC transporters | H2O [cytosol] + ATP [cytosol] + Gly-Cys [extracellular space] => ADP [cytosol] + Phosphate [cytosol] + H+ [cytosol] + Gly-Cys [cytosol] | several | 3.A.1.5.- | THEYE_RS04685 [THEYE_A0948] or THEYE_RS05675 [THEYE_A1146] | -
rxn05547_c0: oligopeptide-transporting ATPase | H2O [cytosol] + ATP [cytosol] + Gly-Gln [extracellular space] => ADP [cytosol] + Phosphate [cytosol] + H+ [cytosol] + Gly-Gln [cytosol] | several | 3.6.3.23, 3.A.1.5.- | THEYE_RS04685 [THEYE_A0948] or THEYE_RS05675 [THEYE_A1146] | -
rxn05515_c0: ATP phosphohydrolase (vitamin B12-importing) | H2O [cytosol] + ATP [cytosol] + Vitamin B12r [extracellular space] => ADP [cytosol] + Phosphate [cytosol] + H+ [cytosol] + Vitamin B12r [cytosol] | several | 3.6.3.33 | THEYE_RS05815 [THEYE_A1173] and THEYE_RS05365 [THEYE_A1081] | -
rxn10571_c0: Mg2+-importing ATPase | H2O [cytosol] + ATP [cytosol] + Mg [extracellular space] => ADP [cytosol] + Phosphate [cytosol] + H+ [cytosol] + Mg [cytosol] | several | 3.6.3.2, 7.2.2.m | - | -
rxn05312_c0: Inorganic phosphate transporter | Phosphate [cytosol] + H+ [cytosol] => Phosphate [extracellular space] + H+ [extracellular space] | several | 2.A.20.-.- | THEYE_RS08935 [THEYE_A1808] and THEYE_RS06735 [THEYE_A1362] | -
rxn05315_c0: ZN2t4 | Zn2+ [cytosol] + H+ [extracellular space] + K+ [extracellular space] <=> Zn2+ [extracellular space] + H+ [cytosol] + K+ [cytosol] | several | - | THEYE_RS04815 [THEYE_A0973] | -
rxn12851_c0: Gly-Try ABC transporters | H2O [cytosol] + ATP [cytosol] + Gly-Tyr [extracellular space] => ADP [cytosol] + Phosphate [cytosol] + H+ [cytosol] + Gly-Tyr [cytosol] | several | 3.A.1.5.- | THEYE_RS04685 [THEYE_A0948] or THEYE_RS05675 [THEYE_A1146] | -
rxn05209_c0: Proton sodium antiport | H+ [cytosol] + Na+ [extracellular space] <=> H+ [extracellular space] + Na+ [cytosol] | several | - | (THEYE_RS08950 [THEYE_A1811] and THEYE_RS00405 [THEYE_A0083]) or (THEYE_RS08950 [THEYE_A1811] and THEYE_RS00405 [THEYE_A0083]) | -
rxn05544_c0: oligopeptide-transporting ATPase | H2O [cytosol] + ATP [cytosol] + Ala-Leu [extracellular space] => ADP [cytosol] + Phosphate [cytosol] + H+ [cytosol] + Ala-Leu [cytosol] | several | 3.6.3.23, 3.A.1.5.- | THEYE_RS04685 [THEYE_A0948] or THEYE_RS05675 [THEYE_A1146] | -
rxn05517_c0: cadminum transport out via antiport | H+ [extracellular space] + K+ [extracellular space] + Cd2+ [cytosol] <=> H+ [cytosol] + K+ [cytosol] + Cd2+ [extracellular space] | several | - | THEYE_RS04815 [THEYE_A0973] | -
rxn05537_c0: oligopeptide-transporting ATPase | H2O [cytosol] + ATP [cytosol] + gly-asp-L [extracellular space] => ADP [cytosol] + Phosphate [cytosol] + H+ [cytosol] + gly-asp-L [cytosol] | several | 3.6.3.23 | THEYE_RS04685 [THEYE_A0948] or THEYE_RS05675 [THEYE_A1146] | -
rxn05538_c0: Dipeptide transport via ABC system (gly-pro-L) | H2O [cytosol] + ATP [cytosol] + gly-pro-L [extracellular space] => ADP [cytosol] + Phosphate [cytosol] + H+ [cytosol] + gly-pro-L [cytosol] | several | 3.A.1.5.- | THEYE_RS04685 [THEYE_A0948] or THEYE_RS05675 [THEYE_A1146] | -
rxn12849_c0: Gly-Leu ABC transporters | H2O [cytosol] + ATP [cytosol] + Gly-Leu [extracellular space] => ADP [cytosol] + Phosphate [cytosol] + H+ [cytosol] + Gly-Leu [cytosol] | several | 3.A.1.5.- | THEYE_RS04685 [THEYE_A0948] or THEYE_RS05675 [THEYE_A1146] | -
rxn05468_c0: O2 transport via diffusion | O2 [extracellular space] <=> O2 [cytosol] | several | - | - | -
rxn05187_c0: Vitamin ABC transport | H2O [cytosol] + ATP [cytosol] + Vitamin B12 [extracellular space] => ADP [cytosol] + Phosphate [cytosol] + H+ [cytosol] + Vitamin B12 [cytosol] | several | - | THEYE_RS05815 [THEYE_A1173] and THEYE_RS05365 [THEYE_A1081] | -
rxn05534_c0: Dipeptide transport via ABC system (gly-glu) | H2O [cytosol] + ATP [cytosol] + gly-glu-L [extracellular space] => ADP [cytosol] + Phosphate [cytosol] + H+ [cytosol] + gly-glu-L [cytosol] | several | - | THEYE_RS04685 [THEYE_A0948] or THEYE_RS05675 [THEYE_A1146] | -
rxn05540_c0: oligopeptide-transporting ATPase | H2O [cytosol] + ATP [cytosol] + Ala-Gln [extracellular space] => ADP [cytosol] + Phosphate [cytosol] + H+ [cytosol] + Ala-Gln [cytosol] | several | 3.6.3.23, 3.A.1.5.- | THEYE_RS04685 [THEYE_A0948] or THEYE_RS05675 [THEYE_A1146] | -
rxn05536_c0: Dipeptide transport via ABC system (met-ala) | H2O [cytosol] + ATP [cytosol] + met-L-ala-L [extracellular space] => ADP [cytosol] + Phosphate [cytosol] + H+ [cytosol] + met-L-ala-L [cytosol] | several | 3.A.1.5.- | THEYE_RS04685 [THEYE_A0948] or THEYE_RS05675 [THEYE_A1146] | -
rxn05546_c0: Dipeptide transport via ABC system (gly-asn) | H2O [cytosol] + ATP [cytosol] + gly-asn-L [extracellular space] => ADP [cytosol] + Phosphate [cytosol] + H+ [cytosol] + gly-asn-L [cytosol] | several | 3.A.1.5.- | THEYE_RS04685 [THEYE_A0948] or THEYE_RS05675 [THEYE_A1146] | -
rxn10044_c0: cytochrome-c reductase (menaquinol 7: 3 protons) | H+ [cytosol] + 2 Cytochrome c3+ [cytosol] + mql7 [cytosol] <=> 3 H+ [extracellular space] + 2 Cytochrome c2+ [cytosol] + Menaquinone 7 [cytosol] | several | 1.10.2.2 | THEYE_RS05740 [THEYE_A1159] | -
rxn05543_c0: oligopeptide-transporting ATPase | H2O [cytosol] + ATP [cytosol] + Ala-His [extracellular space] => ADP [cytosol] + Phosphate [cytosol] + H+ [cytosol] + Ala-His [cytosol] | several | 3.6.3.23, 3.A.1.5.- | THEYE_RS04685 [THEYE_A0948] or THEYE_RS05675 [THEYE_A1146] | -
rxn05467_c0: CO2 transporter via diffusion | CO2 [extracellular space] <=> CO2 [cytosol] | several | - | - | -
rxn10474_c0: cobalt transport in/out via permease (no H+) | Co2+ [extracellular space] => Co2+ [cytosol] | several | - | - | -
rxn05651_c0: sulfate transport in via proton symport | Sulfate [extracellular space] + H+ [extracellular space] => Sulfate [cytosol] + H+ [cytosol] | several | 2.A.53.-.- | - | -
rxn10473_c0: chlorideion transport out via diffusion | Cl- [extracellular space] => Cl- [cytosol] | several | - | - | -
rxn10481_c0: Copper transport via ABC system | H2O [cytosol] + ATP [cytosol] + Cu2+ [extracellular space] => ADP [cytosol] + Phosphate [cytosol] + Cu2+ [cytosol] + H+ [cytosol] | several | - | THEYE_RS09760 [THEYE_A1977] | -
rxn05528_c0: Copper-transporting ATPase | H2O [cytosol] + ATP [cytosol] + Cu2+ [cytosol] => ADP [cytosol] + Phosphate [cytosol] + Cu2+ [extracellular space] + H+ [cytosol] | several | 3.6.3.-, 3.6.3.4, 3.A.3.-.- | THEYE_RS09760 [THEYE_A1977] | -